One subsystem of AGORA2 Serratia marcescens LCT SM213, a genome-scale metabolic model of Serratia marcescens LCT SM213, version 2.01: 14 reactions and 9 genes.

reaction | equation | compartment | EC | gene rule | PMID
Beta-Ureidopropionase (D-3-Amino-Isobutanoate Forming) | 3-Ureidoisobutyrate + H2O + 2 H+ => D-3-Amino-isobutanoate + CO2 + Ammonium | cytosol | - | UUS_RS0105755 | -
Cytosine Deaminase | cytosine + H2O + H+ => Ammonium + uracil | cytosol | 3.5.4.1 | UUS_RS0123045 | -
Pyrimidine-Nucleoside Phosphorylase (Uracil) | phosphate + Uridine <=> alpha-D-Ribose 1-phosphate + uracil | cytosol | 2.4.2.2, 2.4.2.3 | UUS_RS0117000 | -
DUTP Diphosphatase | dUTP + H2O => dUMP + H+ + Diphosphate | cytosol | 3.6.1.-, 3.6.1.23, 3.6.1.9 | UUS_RS0118470 | -
5-Nucleotidase (dUMP) | dUMP + H2O => Deoxyuridine + phosphate | cytosol | 3.1.3.5, 3.1.3.89 | (UUS_RS0112905 or UUS_RS0112215) or UUS_RS0114320 | -
5-Methylcytosine aminohydrolase | 5-Methylcytosine + H2O + H+ => Ammonium + Thymine | cytosol | 3.5.4.1 | UUS_RS0123045 | -
Thymidine Phosphorylase | phosphate + Thymidine <=> 2-Deoxy-D-ribose 1-phosphate + Thymine | cytosol | 2.4.2.2, 2.4.2.4 | UUS_RS0115090 | -
5-Nucleotidase (UMP) | H2O + UMP => phosphate + Uridine | cytosol | 3.1.3.5 | UUS_RS0112905 or UUS_RS0112215 | -
5-Nucleotidase (dCMP) | dCMP + H2O => Deoxycytidine + phosphate | cytosol | 3.1.3.5, 3.1.3.89 | UUS_RS0112905 or UUS_RS0112215 | -
Deoxycytidine Deaminase | Deoxycytidine + H2O + H+ => Deoxyuridine + Ammonium | cytosol | 3.5.4.5 | UUS_RS0110605 | -
5-Nucleotidase (CMP) | CMP + H2O => Cytidine + phosphate | cytosol | 3.1.3.5, 3.1.3.91 | UUS_RS0112215 or UUS_RS0112905 | -
Cytidine Deaminase | Cytidine + H2O + H+ => Ammonium + Uridine | cytosol | 3.5.4.5 | UUS_RS0110605 | -
5-Nucleotidase (dTMP) | dTMP + H2O => phosphate + Thymidine | cytosol | 3.1.3.35, 3.1.3.5, 3.1.3.89 | UUS_RS0112905 or UUS_RS0112215 | -
B-Ureidopropionase | N-carbamoyl-beta-alaninate + H2O + 2 H+ => beta-alanine + CO2 + Ammonium | cytosol | 3.5.1.6 | UUS_RS0105755 | -

Genes: UUS_RS0105755, UUS_RS0123045, UUS_RS0110605, UUS_RS0118470, UUS_RS0112905, UUS_RS0112215, UUS_RS0114320, UUS_RS0117000, UUS_RS0115090

Subsystem: Pyrimidine catabolism